One subsystem of m9-EX_fru_e10.0Context_Model (extrevaro/e-merlin), a genome-scale metabolic model of Escherichia coli str. K-12 substr. MG1655: 67 reactions and 37 genes.
The model file names no subsystems; reactions are grouped by the subsystem or pathway that their identifiers have in BiGG, VMH, KEGG or MetaCyc, so a group may be only a fragment of its pathway.

1. 3-oxoacyl-[acyl-carrier-protein] synthase (n-C10:0), EC 2.3.1.86
   H+ + Malonyl-[acyl-carrier protein] + Octanoyl-ACP (n-C8:0ACP) => 3-Oxodecanoyl-[acyl-carrier protein] + Acyl carrier protein + CO2  (cytosol)
   Genes: fabF [b1095] or fabB [b2323]

2. Acyl-[acyl-carrier-protein] synthetase (n-C14:0), EC 6.2.1.20
   Acyl carrier protein + ATP C10H12N5O13P3 + Tetradecanoate (n-C14:0) => AMP C10H12N5O7P + Myristoyl-ACP (n-C14:0ACP) + Diphosphate  (cytosol)
   Genes: acpP [b1094] and aas [b2836]

3. 3-oxoacyl-[acyl-carrier-protein] synthase (n-C16:0), EC 2.3.1.86
   H+ + Malonyl-[acyl-carrier protein] + Myristoyl-ACP (n-C14:0ACP) => 3-Oxohexadecanoyl-[acyl-carrier protein] + Acyl carrier protein + CO2  (cytosol)
   Genes: fabF [b1095] or fabB [b2323]

4. Acyl-[acyl-carrier-protein] synthetase  (n-C16:0), EC 6.2.1.20
   Acyl carrier protein + ATP C10H12N5O13P3 + Hexadecanoate (n-C16:0) => AMP C10H12N5O7P + Palmitoyl-ACP (n-C16:0ACP) + Diphosphate  (cytosol)
   Genes: acpP [b1094] and aas [b2836]

5. 3-oxoacyl-[acyl-carrier-protein] synthase (n-C18:0), EC 2.3.1.41
   H+ + Malonyl-[acyl-carrier protein] + Palmitoyl-ACP (n-C16:0ACP) => 3-Oxooctadecanoyl-[acyl-carrier protein] + Acyl carrier protein + CO2  (cytosol)
   Genes: fabF [b1095] or fabB [b2323]

6. Acyl-[acyl-carrier-protein] synthetase  (n-C16:1)
   Acyl carrier protein + ATP C10H12N5O13P3 + Hexadecenoate (n-C16:1) => AMP C10H12N5O7P + Cis-hexadec-9-enoyl-[acyl-carrier protein] (n-C16:1) + Diphosphate  (cytosol)
   Genes: acpP [b1094] and aas [b2836]

7. Fatty-acyl-ACP hydrolase, EC 3.1.2.14
   H2O + Cis-hexadec-9-enoyl-[acyl-carrier protein] (n-C16:1) => Acyl carrier protein + H+ + Hexadecenoate (n-C16:1)  (cytosol)
   Genes: acpH [b0404]

8. Acyl-[acyl-carrier-protein] synthetase  (n-C18:1)
   Acyl carrier protein + ATP C10H12N5O13P3 + Octadecenoate (n-C18:1) => AMP C10H12N5O7P + Cis-octadec-11-enoyl-[acyl-carrier protein] (n-C18:1) + Diphosphate  (cytosol)
   Genes: acpP [b1094] and aas [b2836]

9. Acyl-[acyl-carrier-protein] synthetase  (n-C12:0), EC 6.2.1.
   Acyl carrier protein + ATP C10H12N5O13P3 + Dodecanoate (n-C12:0) => AMP C10H12N5O7P + Dodecanoyl-ACP (n-C12:0ACP) + Diphosphate  (cytosol)
   Genes: acpP [b1094] and aas [b2836]

10. 3-oxoacyl-[acyl-carrier-protein] synthase (n-C14:0), EC 2.3.1.86
   Dodecanoyl-ACP (n-C12:0ACP) + H+ + Malonyl-[acyl-carrier protein] => 3-Oxotetradecanoyl-[acyl-carrier protein] + Acyl carrier protein + CO2  (cytosol)
   Genes: fabF [b1095] or fabB [b2323]

11. 3-oxoacyl-[acyl-carrier-protein] reductase (n-C14:0), EC 1.1.1.100, 2.3.1.-, 2.3.1.85
   3-Oxotetradecanoyl-[acyl-carrier protein] + H+ + NADPH <=> (R)-3-Hydroxytetradecanoyl-[acyl-carrier protein] + NADP+  (cytosol)
   Genes: fabG [b1093]

12. Fatty-acyl-ACP hydrolase, EC 3.1.2.21
   Dodecanoyl-ACP (n-C12:0ACP) + H2O => Acyl carrier protein + Dodecanoate (n-C12:0) + H+  (cytosol)
   Genes: acpH [b0404]

13. Fatty-acyl-ACP hydrolase, EC 3.1.2.14
   H2O + Palmitoyl-ACP (n-C16:0ACP) => Acyl carrier protein + H+ + Hexadecanoate (n-C16:0)  (cytosol)
   Genes: acpH [b0404]

14. Fatty-acyl-ACP hydrolase, EC 3.1.2.14
   H2O + Myristoyl-ACP (n-C14:0ACP) => Acyl carrier protein + H+ + Tetradecanoate (n-C14:0)  (cytosol)
   Genes: acpH [b0404]

15. 3-oxoacyl-[acyl-carrier-protein] synthase (n-C12:0), EC 2.3.1.86
   Decanoyl-ACP (n-C10:0ACP) + H+ + Malonyl-[acyl-carrier protein] => 3-Oxododecanoyl-[acyl-carrier protein] + Acyl carrier protein + CO2  (cytosol)
   Genes: fabF [b1095] or fabB [b2323]

16. 3-oxoacyl-[acyl-carrier-protein] synthase (n-C12:1), EC 2.3.1.41
   Cis-dec-3-enoyl-[acyl-carrier protein] (n-C10:1) + H+ + Malonyl-[acyl-carrier protein] => 3-oxo-cis-dodec-5-enoyl-[acyl-carrier protein] + Acyl carrier protein + CO2  (cytosol)
   Genes: fabB [b2323]

17. 3-oxoacyl-[acyl-carrier-protein] synthase (n-C14:1), EC 2.3.1.41
   Cis-dodec-5-enoyl-[acyl-carrier protein] (n-C12:1) + H+ + Malonyl-[acyl-carrier protein] => 3-oxo-cis-myristol-7-eoyl-[acyl-carrier protein] + Acyl carrier protein + CO2  (cytosol)
   Genes: fabB [b2323]

18. 3-oxoacyl-[acyl-carrier-protein] synthase (n-C16:1), EC 2.3.1.41
   H+ + Malonyl-[acyl-carrier protein] + Cis-tetradec-7-enoyl-[acyl-carrier protein] (n-C14:1) => 3-oxo-cis-palm-9-eoyl-[acyl-carrier protein] + Acyl carrier protein + CO2  (cytosol)
   Genes: fabB [b2323]

19. 3-oxoacyl-[acyl-carrier-protein] synthase (n-C6:0), EC 2.3.1.86
   Butyryl-ACP (n-C4:0ACP) + H+ + Malonyl-[acyl-carrier protein] => 3-Oxohexanoyl-[acyl-carrier protein] + Acyl carrier protein + CO2  (cytosol)
   Genes: fabF [b1095] or fabB [b2323]

20. 3-oxoacyl-[acyl-carrier-protein] synthase (n-C8:0), EC 2.3.1.86
   H+ + Hexanoyl-ACP (n-C6:0ACP) + Malonyl-[acyl-carrier protein] => 3-Oxooctanoyl-[acyl-carrier protein] + Acyl carrier protein + CO2  (cytosol)
   Genes: fabF [b1095] or fabB [b2323]

21. D-alanine-D-alanine ligase (reversible), EC 6.3.2.4
   2 D-Alanine + ATP C10H12N5O13P3 <=> ADP C10H12N5O10P2 + D-Alanyl-D-alanine + H+ + Phosphate  (cytosol)
   Genes: ddlB [b0092] or ddlA [b0381]

22. UDP-N-acetylmuramoyl-L-alanyl-D-glutamyl-meso-2,6-diaminopimeloyl-D-alanyl-D-alanine synthetase, EC 6.3.2.10
   D-Alanyl-D-alanine + ATP C10H12N5O13P3 + UDP-N-acetylmuramoyl-L-alanyl-D-gamma-glutamyl-meso-2,6-diaminopimelate => ADP C10H12N5O10P2 + H+ + Phosphate + UDP-N-acetylmuramoyl-L-alanyl-D-glutamyl-meso-2,6-diaminopimeloyl-D-alanyl-D-alanine  (cytosol)
   Genes: murF [b0086]

23. Phospho-N-acetylmuramoyl-pentapeptide-transferase (meso-2,6-diaminopimelate), EC 2.7.8.13
   Undecaprenyl phosphate + UDP-N-acetylmuramoyl-L-alanyl-D-glutamyl-meso-2,6-diaminopimeloyl-D-alanyl-D-alanine => Undecaprenyl-diphospho-N-acetylmuramoyl-L-alanyl-D-glutamyl-meso-2,6-diaminopimeloyl-D-alanyl-D-alanine + UMP C9H11N2O9P  (cytosol)
   Genes: mraY [b0087]

24. UDP-N-acetylglucosamine-N-acetylmuramyl-(pentapeptide)pyrophosphoryl-undecaprenol N-acetylglucosamine transferase, EC 2.4.1.227
   UDP-N-acetyl-D-glucosamine + Undecaprenyl-diphospho-N-acetylmuramoyl-L-alanyl-D-glutamyl-meso-2,6-diaminopimeloyl-D-alanyl-D-alanine => H+ + Undecaprenyl-diphospho-N-acetylmuramoyl-(N-acetylglucosamine)-L-ala-D-glu-meso-2,6-diaminopimeloyl-D-ala-D-ala + UDP C9H11N2O12P2  (cytosol)
   Genes: murG [b0090]

25. Fatty-acyl-ACP hydrolase, EC 3.1.2.21
   Decanoyl-ACP (n-C10:0ACP) + H2O => Acyl carrier protein + Decanoate (n-C10:0) + H+  (cytosol)
   Genes: acpH [b0404]

26. Fatty-acyl-ACP hydrolase, EC 3.1.2.14
   H2O + Cis-tetradec-7-enoyl-[acyl-carrier protein] (n-C14:1) => Acyl carrier protein + H+ + Tetradecenoate (n-C14:1)  (cytosol)
   Genes: acpH [b0404]

27. Fatty-acyl-ACP hydrolase, EC 3.1.2.21
   H2O + Octanoyl-ACP (n-C8:0ACP) => Acyl carrier protein + H+ + Octanoate (n-C8:0)  (cytosol)
   Genes: acpH [b0404]

28. Glucosamine-1-phosphate N-acetyltransferase, EC 2.3.1.157, 2.3.1.4
   Acetyl-CoA + D-Glucosamine 1-phosphate => N-Acetyl-D-glucosamine 1-phosphate + CoA + H+  (cytosol)
   Genes: glmU [b3730]

29. UDP-N-acetylglucosamine diphosphorylase, EC 2.7.7.23
   N-Acetyl-D-glucosamine 1-phosphate + H+ + UTP C9H11N2O15P3 => Diphosphate + UDP-N-acetyl-D-glucosamine  (cytosol)
   Genes: glmU [b3730]

30. UDP-N-acetylglucosamine:undecaprenylphosphate N-acetylglucosamine -1-phosphate transferase
   UDP-N-acetyl-D-glucosamine + Undecaprenyl phosphate => UMP C9H11N2O9P + Undecaprenyl diphospho N-acetyl-glucosamine  (cytosol)
   Genes: wecA [b3784]

31. UDP-N-acetylglucosamine 1-carboxyvinyltransferase, EC 2.5.1.7
   Phosphoenolpyruvate + UDP-N-acetyl-D-glucosamine => Phosphate + UDP-N-acetyl-3-O-(1-carboxyvinyl)-D-glucosamine  (cytosol)
   Genes: murA [b3189]

32. UDP-N-acetylenolpyruvoylglucosamine reductase, EC 1.3.1.98
   H+ + NADPH + UDP-N-acetyl-3-O-(1-carboxyvinyl)-D-glucosamine => NADP+ + UDP-N-acetylmuramate  (cytosol)
   Genes: murB [b3972]

33. UDP-N-acetylmuramoyl-L-alanine synthetase, EC 6.3.2.8
   L-Alanine + ATP C10H12N5O13P3 + UDP-N-acetylmuramate => ADP C10H12N5O10P2 + H+ + Phosphate + UDP-N-acetylmuramoyl-L-alanine  (cytosol)
   Genes: murC [b0091]

34. UDP-N-acetylmuramoyl-L-alanyl-D-glutamate synthetase, EC 6.3.2.9
   ATP C10H12N5O13P3 + D-Glutamate + UDP-N-acetylmuramoyl-L-alanine => ADP C10H12N5O10P2 + H+ + Phosphate + UDP-N-acetylmuramoyl-L-alanyl-D-glutamate  (cytosol)
   Genes: murD [b0088]

35. UDP-N-acetylmuramoyl-L-alanyl-D-glutamyl-meso-2,6-diaminopimelate synthetase, EC 6.3.2.13
   Meso-2,6-Diaminoheptanedioate + ATP C10H12N5O13P3 + UDP-N-acetylmuramoyl-L-alanyl-D-glutamate => ADP C10H12N5O10P2 + H+ + Phosphate + UDP-N-acetylmuramoyl-L-alanyl-D-gamma-glutamyl-meso-2,6-diaminopimelate  (cytosol)
   Genes: murE [b0085]

36. Fatty-acid-CoA ligase (decanoate transport via vectoral Co-A coupling)
   ATP C10H12N5O13P3 [cytosol] + CoA [cytosol] + Decanoate (n-C10:0) [periplasm] + H+ [periplasm] => AMP C10H12N5O7P [cytosol] + Decanoyl-CoA (n-C10:0CoA) [cytosol] + H+ [cytosol] + Diphosphate [cytosol]
   Genes: fadK [b1701] or fadD [b1805]

37. Fatty-acid-CoA thioesterase (decanoate), EC 3.1.2.2
   Decanoyl-CoA (n-C10:0CoA) + H2O => CoA + Decanoate (n-C10:0) + H+  (cytosol)
   Genes: tesB [b0452]

38. Fatty-acid-CoA ligase (dodecanoate transport via vectoral Co-A coupling)
   ATP C10H12N5O13P3 [cytosol] + CoA [cytosol] + Dodecanoate (n-C12:0) [periplasm] + H+ [periplasm] => AMP C10H12N5O7P [cytosol] + Dodecanoyl-CoA (n-C12:0CoA) [cytosol] + H+ [cytosol] + Diphosphate [cytosol]
   Genes: fadK [b1701] or fadD [b1805]

39. Fatty-acid-CoA thioesterase (dodecanoate), EC 3.1.2.2
   Dodecanoyl-CoA (n-C12:0CoA) + H2O => CoA + Dodecanoate (n-C12:0) + H+  (cytosol)
   Genes: tesB [b0452]

40. Fatty-acid-CoA ligase (tetradecanoate transport via vectoral Co-A coupling)
   ATP C10H12N5O13P3 [cytosol] + CoA [cytosol] + H+ [periplasm] + Tetradecanoate (n-C14:0) [periplasm] => AMP C10H12N5O7P [cytosol] + H+ [cytosol] + Diphosphate [cytosol] + Tetradecanoyl-CoA (n-C14:0CoA) [cytosol]
   Genes: fadK [b1701] or fadD [b1805]

41. Fatty-acid-CoA thioesterase (tetradecanoate), EC 3.1.2.2
   H2O + Tetradecanoyl-CoA (n-C14:0CoA) => CoA + H+ + Tetradecanoate (n-C14:0)  (cytosol)
   Genes: tesB [b0452]

42. Glucose-1-phosphate thymidylyltransferase, EC 2.7.7.24
   DTTP C10H13N2O14P3 + D-Glucose 1-phosphate + H+ => DTDPglucose + Diphosphate  (cytosol)
   Genes: rfbA [b2039] or rffH [b3789]

43. DTDPglucose 4,6-dehydratase, EC 4.2.1.46
   DTDPglucose => DTDP-4-dehydro-6-deoxy-D-glucose + H2O  (cytosol)
   Genes: rfbB [b2041] or rffG [b3788]

44. DTDP-4-dehydrorhamnose 3,5-epimerase, EC 5.1.3.13
   DTDP-4-dehydro-6-deoxy-D-glucose => DTDP-4-dehydro-6-deoxy-L-mannose  (cytosol)
   Genes: rfbC [b2038]

45. DTDP-4-dehydrorhamnose reductase, EC 1.1.1.133
   DTDP-4-dehydro-6-deoxy-L-mannose + H+ + NADPH => DTDP-L-rhamnose + NADP+  (cytosol)
   Genes: rfbD [b2040]

46. Fatty-acid-CoA ligase (tetradecenoate transport via vectoral Co-A coupling)
   ATP C10H12N5O13P3 [cytosol] + CoA [cytosol] + H+ [periplasm] + Tetradecenoate (n-C14:1) [periplasm] => AMP C10H12N5O7P [cytosol] + H+ [cytosol] + Diphosphate [cytosol] + Tetradecenoyl-CoA (n-C14:1CoA) [cytosol]
   Genes: fadK [b1701] or fadD [b1805]

47. Fatty-acid-CoA thioesterase (tetradecenoate)
   H2O + Tetradecenoyl-CoA (n-C14:1CoA) => CoA + H+ + Tetradecenoate (n-C14:1)  (cytosol)
   Genes: tesB [b0452]

48. Fatty-acid-CoA ligase (hexadecanoate transport via vectoral Co-A coupling)
   ATP C10H12N5O13P3 [cytosol] + CoA [cytosol] + H+ [periplasm] + Hexadecanoate (n-C16:0) [periplasm] => AMP C10H12N5O7P [cytosol] + H+ [cytosol] + Palmitoyl-CoA (n-C16:0CoA) [cytosol] + Diphosphate [cytosol]
   Genes: fadK [b1701] or fadD [b1805]

49. Fatty-acid-CoA thioesterase (hexadecanoate), EC 3.1.2.2, 3.1.2.22
   H2O + Palmitoyl-CoA (n-C16:0CoA) => CoA + H+ + Hexadecanoate (n-C16:0)  (cytosol)
   Genes: tesB [b0452]

50. Fatty-acid-CoA ligase (hexadecenoate transport via vectoral Co-A coupling)
   ATP C10H12N5O13P3 [cytosol] + CoA [cytosol] + H+ [periplasm] + Hexadecenoate (n-C16:1) [periplasm] => AMP C10H12N5O7P [cytosol] + H+ [cytosol] + Hexadecenoyl-CoA (n-C16:1CoA) [cytosol] + Diphosphate [cytosol]
   Genes: fadK [b1701] or fadD [b1805]

51. Fatty-acid-CoA thioesterase (hexadecenoate)
   H2O + Hexadecenoyl-CoA (n-C16:1CoA) => CoA + H+ + Hexadecenoate (n-C16:1)  (cytosol)
   Genes: tesB [b0452]

52. Fatty-acid-CoA ligase (octadecanoate transport via vectoral Co-A coupling)
   ATP C10H12N5O13P3 [cytosol] + CoA [cytosol] + H+ [periplasm] + Octadecanoate (n-C18:0) [periplasm] => AMP C10H12N5O7P [cytosol] + H+ [cytosol] + Diphosphate [cytosol] + Stearoyl-CoA (n-C18:0CoA) [cytosol]
   Genes: fadK [b1701] or fadD [b1805]

53. Fatty-acid-CoA thioesterase (octadecanoate), EC 3.1.2.2
   H2O + Stearoyl-CoA (n-C18:0CoA) => CoA + H+ + Octadecanoate (n-C18:0)  (cytosol)
   Genes: tesB [b0452]

54. Fatty-acid-CoA ligase (octadecenoate transport via vectoral Co-A coupling)
   ATP C10H12N5O13P3 [cytosol] + CoA [cytosol] + H+ [periplasm] + Octadecenoate (n-C18:1) [periplasm] => AMP C10H12N5O7P [cytosol] + H+ [cytosol] + Octadecenoyl-CoA (n-C18:1CoA) [cytosol] + Diphosphate [cytosol]
   Genes: fadK [b1701] or fadD [b1805]

55. Fatty-acid-CoA thioesterase (octadecenoate)
   H2O + Octadecenoyl-CoA (n-C18:1CoA) => CoA + H+ + Octadecenoate (n-C18:1)  (cytosol)
   Genes: tesB [b0452]

56. Fatty-acid-CoA ligase (hexanoate transport via vectoral Co-A coupling)
   ATP C10H12N5O13P3 [cytosol] + CoA [cytosol] + H+ [periplasm] + Hexanoate (n-C6:0) [periplasm] => AMP C10H12N5O7P [cytosol] + H+ [cytosol] + Hexanoyl-CoA (n-C6:0CoA) [cytosol] + Diphosphate [cytosol]
   Genes: fadK [b1701] or fadD [b1805]

57. Fatty-acid-CoA thioesterase (hexanoate)
   H2O + Hexanoyl-CoA (n-C6:0CoA) => CoA + H+ + Hexanoate (n-C6:0)  (cytosol)
   Genes: tesB [b0452]

58. Fatty-acid-CoA ligase (octanoate transport via vectoral Co-A coupling)
   ATP C10H12N5O13P3 [cytosol] + CoA [cytosol] + H+ [periplasm] + Octanoate (n-C8:0) [periplasm] => AMP C10H12N5O7P [cytosol] + H+ [cytosol] + Octanoyl-CoA (n-C8:0CoA) [cytosol] + Diphosphate [cytosol]
   Genes: fadK [b1701] or fadD [b1805]

59. Fatty-acid-CoA thioesterase (octanoate)
   H2O + Octanoyl-CoA (n-C8:0CoA) => CoA + H+ + Octanoate (n-C8:0)  (cytosol)
   Genes: tesB [b0452]

60. UTP-glucose-1-phosphate uridylyltransferase (irreversible), EC 2.7.7.64, 2.7.7.9
   D-Glucose 1-phosphate + H+ + UTP C9H11N2O15P3 => Diphosphate + UDPglucose  (cytosol)
   Genes: galU [b1236]

61. Glutamate racemase, EC 5.1.1.3
   D-Glutamate <=> L-Glutamate  (cytosol)
   Genes: murI [b3967]

62. Glutamine-fructose-6-phosphate transaminase, EC 2.6.1.16
   D-Fructose 6-phosphate + L-Glutamine => D-Glucosamine 6-phosphate + L-Glutamate  (cytosol)
   Genes: glmS [b3729]

63. Phosphoglucosamine mutase, EC 5.4.2.10
   D-Glucosamine 1-phosphate <=> D-Glucosamine 6-phosphate  (cytosol)
   Genes: glmM [b3176]

64. Mannose-1-phosphate guanylyltransferase (GDP), EC 2.7.7.22
   GDP C10H12N5O11P2 + H+ + D-Mannose 1-phosphate => GDP-D-mannose + Phosphate  (cytosol)
   Genes: cpsB [b2049]

65. GDP-mannose mannosyl hydrolase
   GDP-D-mannose + H2O => GDP C10H12N5O11P2 + H+ + D-Mannose  (cytosol)
   Genes: gmm [b2051]

66. GDP-D-mannose dehydratase, EC 4.2.1.47
   GDP-D-mannose => GDP-4-dehydro-6-deoxy-D-mannose + H2O  (cytosol)
   Genes: gmd [b2053]

67. Undecaprenyl-diphosphatase
   H2O + Undecaprenyl diphosphate => H+ + Phosphate + Undecaprenyl phosphate  (cytosol)
   Genes: ybjG [b0841] or pgpB [b1278] or bacA [b3057]

Subsystem: Cell Envelope Biosynthesis